Porphyrin metabolism - Erwinia pyrifoliae Ep1/96
KEGG pathway epy00860
Organism: Erwinia pyrifoliae Ep1/96 (Prokaryotes > Bacteria > Enterobacteria > Erwinia)
Genes are placed on KEGG's reference pathway by orthology. The organism may not use every step.
Class: Metabolism > Metabolism of cofactors and vitamins

Porphyrins are a group of chemical compounds with the backbone ring structure consisting of four linked pyrrole units. Metal complexes of porphyrins, as well as those of corrinoids with the one-carbon shorter ring structure, play important biological roles. They include iron-containing heme, magnesium-containing chlorophyll, nickel-containing coenzyme F430 and cobalt-containing cobamide (such as vitamin B12 coenzyme) as shown in this map.

Heme biosynthesis, plants and bacteria, glutamate => heme (module M00121, complete in this genome):
1) L-Glutamate => L-Glutamyl-tRNA(Glu). tRNA(Glu) + L-Glutamate + ATP <=> L-Glutamyl-tRNA(Glu) + Diphosphate + AMP (R05578, EC 6.1.1.17). Catalysed by glutamyl-tRNA synthetase: gltX (EpC_11530).
2) L-Glutamyl-tRNA(Glu) => (S)-4-Amino-5-oxopentanoate. L-Glutamyl-tRNA(Glu) + NADPH + H+ <=> (S)-4-Amino-5-oxopentanoate + tRNA(Glu) + NADP+ (R04109, EC 1.2.1.70). Catalysed by glutamyl-tRNA reductase: hemA (EpC_19690).
3) (S)-4-Amino-5-oxopentanoate => 5-Aminolevulinate. 5-Aminolevulinate <=> (S)-4-Amino-5-oxopentanoate (R02272, EC 5.4.3.8). Catalysed by glutamate-1-semialdehyde 2,1-aminomutase: hemL (EpC_08580).
4) 5-Aminolevulinate => Porphobilinogen. 2 5-Aminolevulinate <=> Porphobilinogen + 2 H2O (R00036, EC 4.2.1.24). Catalysed by porphobilinogen synthase: hemB (EpC_15230).
5) Porphobilinogen => Hydroxymethylbilane. 4 Porphobilinogen + H2O <=> Hydroxymethylbilane + 4 Ammonia (R00084, EC 2.5.1.61). Catalysed by hydroxymethylbilane synthase: hemC (EpC_02000).
6) Hydroxymethylbilane => Uroporphyrinogen III. Hydroxymethylbilane <=> Uroporphyrinogen III + H2O (R03165, EC 4.2.1.75). Catalysed by uroporphyrinogen-III synthase: hemD (EpC_01990).
7) Uroporphyrinogen III => Coproporphyrinogen III. Uroporphyrinogen III <=> Coproporphyrinogen III + 4 CO2 (R03197, EC 4.1.1.37). Catalysed by uroporphyrinogen decarboxylase: hemE (EpC_02640).
8) Coproporphyrinogen III => Protoporphyrinogen IX. Coproporphyrinogen III + Oxygen <=> Protoporphyrinogen IX + 2 CO2 + 2 H2O (R03220, EC 1.3.3.3). Catalysed by coproporphyrinogen III oxidase: hemF (EpC_11300). Alternatively: Coproporphyrinogen III + 2 S-Adenosyl-L-methionine <=> Protoporphyrinogen IX + 2 CO2 + 2 L-Methionine + 2 5'-Deoxyadenosine (R06895, EC 1.3.98.3). Catalysed by oxygen-independent coproporphyrinogen III oxidase: hemN (EpC_00280).
9) Protoporphyrinogen IX => Protoporphyrin. Protoporphyrinogen IX + 3 Quinone <=> Protoporphyrin + 3 Hydroquinone (R09489, EC 1.3.5.3). Catalysed by menaquinone-dependent protoporphyrinogen oxidase: hemG (EpC_02370).
10) Protoporphyrin => Heme. Protoporphyrin + Fe2+ <=> Heme + 2 H+ (R00310, EC 4.98.1.1). Catalysed by protoporphyrin/coproporphyrin ferrochelatase: hemH (EpC_25740).

Siroheme biosynthesis, glutamyl-tRNA => siroheme (module M00846, complete in this genome):
1) L-Glutamyl-tRNA(Glu) => (S)-4-Amino-5-oxopentanoate. Reaction R04109 (hemA), as in step 2 of module M00121.
2) (S)-4-Amino-5-oxopentanoate => 5-Aminolevulinate. Reaction R02272 (hemL), as in step 3 of module M00121.
3) 5-Aminolevulinate => Porphobilinogen. Reaction R00036 (hemB), as in step 4 of module M00121.
4) Porphobilinogen => Hydroxymethylbilane. Reaction R00084 (hemC), as in step 5 of module M00121.
5) Hydroxymethylbilane => Uroporphyrinogen III. Reaction R03165 (hemD), as in step 6 of module M00121.
6) Uroporphyrinogen III => Precorrin 2. 2 S-Adenosyl-L-methionine + Uroporphyrinogen III <=> 2 S-Adenosyl-L-homocysteine + Precorrin 2 (R03194, EC 2.1.1.107). Catalysed by uroporphyrin-III C-methyltransferase / precorrin-2 dehydrogenase / sirohydrochlorin ferrochelatase: cysG (EpC_28280); uroporphyrin-III C-methyltransferase: hemX (EpC_01980).
7) Precorrin 2 => Sirohydrochlorin. Precorrin 2 + NAD+ <=> Sirohydrochlorin + NADH + H+ (R03947, EC 1.3.1.76). Catalysed by uroporphyrin-III C-methyltransferase / precorrin-2 dehydrogenase / sirohydrochlorin ferrochelatase: cysG.
8) Sirohydrochlorin => Siroheme. Siroheme + 2 H+ <=> Fe2+ + Sirohydrochlorin (R02864, EC 4.99.1.4). Catalysed by uroporphyrin-III C-methyltransferase / precorrin-2 dehydrogenase / sirohydrochlorin ferrochelatase: cysG.

Further reactions:
Coproporphyrin III => Fe-coproporphyrin III. Fe-coproporphyrin III + 2 H+ <=> Coproporphyrin III + Fe2+ (R11329, EC 4.99.1.9). Catalysed by protoporphyrin/coproporphyrin ferrochelatase: hemH.
Uroporphyrinogen I => Coproporphyrinogen I. Uroporphyrinogen I <=> Coproporphyrinogen I + 4 CO2 (R04972, EC 4.1.1.37). Catalysed by uroporphyrinogen decarboxylase: hemE.
Heme => Heme O. Heme + H2O + trans,trans-Farnesyl diphosphate <=> Heme O + Diphosphate (R07411, EC 2.5.1.141). Catalysed by heme o synthase: cyoE (EpC_26290).

Modules complete in this genome:
Heme biosynthesis, plants and bacteria, glutamate => heme (M00121)
Siroheme biosynthesis, glutamyl-tRNA => siroheme (M00846)
